One subsystem of output_pathwaytools_HS (PaulineGHG/aucomana), a genome-scale metabolic model of an organism or community that the file does not name: 3 reactions and 3 genes.

- α-D-galactopyranose + ATP <=> H+ + α-D-galactose 1-phosphate + ADP in the cytosol. galactokinase, encoded by EcHS_A0811.
- H+ + UTP + α-D-galactose 1-phosphate <=> UDP-α-D-galactose + diphosphate in the cytosol. galactose-1-phosphate uridylyltransferase, encoded by EcHS_A0812.
- UDP-α-D-glucose <=> UDP-α-D-galactose in the cytosol. UDP-glucose 4-epimerase, encoded by EcHS_A0813.

Genes: EcHS_A0811, EcHS_A0813, EcHS_A0812

Subsystem: D-galactose detoxification